A KEGG organism pathway
Organism: Leishmania sp. Namibia (Eukaryotes > Protists > Euglenozoa > Kinetoplasts)
The steps and any description are KEGG's general ones. This genome's genes are matched to them by orthology.

## Reaction sequence 1
(1) Oxaloacetate + Acetyl-CoA => Citrate. Citrate + CoA <=> Acetyl-CoA + H2O + Oxaloacetate (R00351, EC 2.3.3.1). Catalysed by citrate synthase: JIQ42_05868 (94189488), JIQ42_05869 (94189489).
(2) Citrate => Isocitrate. Citrate <=> cis-Aconitate + H2O (R01325, EC 4.2.1.3). Catalysed by aconitate hydratase: JIQ42_05849 (94189469). Then: Isocitrate <=> cis-Aconitate + H2O (R01900, EC 4.2.1.3). Catalysed by aconitate hydratase: JIQ42_05849. Alternatively: Citrate <=> Isocitrate (R01324, EC 4.2.1.3). Catalysed by aconitate hydratase: JIQ42_05849.
(3) Isocitrate => 2-Oxoglutarate. Isocitrate + NADP+ <=> Oxalosuccinate + NADPH + H+ (R01899, EC 1.1.1.42). Catalysed by isocitrate dehydrogenase: JIQ42_02062 (94185790), JIQ42_07866 (94191439). Then: Oxalosuccinate <=> 2-Oxoglutarate + CO2 (R00268, EC 1.1.1.42). Catalysed by isocitrate dehydrogenase: JIQ42_02062, JIQ42_07866. Alternatively: Isocitrate + NADP+ <=> 2-Oxoglutarate + CO2 + NADPH + H+ (R00267, EC 1.1.1.42). Catalysed by isocitrate dehydrogenase: JIQ42_02062, JIQ42_07866.

## Further reactions
- 3-Methyl-2-oxobutanoic acid <=> L-Valine. L-Valine + 2-Oxoglutarate <=> 3-Methyl-2-oxobutanoic acid + L-Glutamate (R01214, EC 2.6.1.42). Catalysed by branched-chain amino acid aminotransferase: JIQ42_04171 (94187834).
- (S)-3-Methyl-2-oxopentanoic acid <=> L-Isoleucine. L-Isoleucine + 2-Oxoglutarate <=> (S)-3-Methyl-2-oxopentanoic acid + L-Glutamate (R02199, EC 2.6.1.42). Catalysed by branched-chain amino acid aminotransferase: JIQ42_04171.
- N-Acetylornithine => L-Ornithine. N-Acetylornithine + H2O <=> Acetate + L-Ornithine (R00669, EC 3.5.1.16). Catalysed by acetylornithine deacetylase: JIQ42_02789 (94186491), JIQ42_06556 (94190161).
- 2-Oxoglutarate <=> L-Glutamate. L-Alanine + 2-Oxoglutarate <=> Pyruvate + L-Glutamate (R00258, EC 2.6.1.2). Catalysed by alanine transaminase: JIQ42_08369 (94191924).
- Links 2-Oxoglutarate + L-Phenylalanine and L-Glutamate + Phenylpyruvate. L-Phenylalanine + 2-Oxoglutarate <=> Phenylpyruvate + L-Glutamate (R00694, EC 2.6.1.1). Catalysed by aspartate aminotransferase, cytoplasmic: JIQ42_00844 (94184603); aspartate aminotransferase, mitochondrial: JIQ42_04702 (94188356).
- Links 2-Oxoglutarate + L-Tyrosine and L-Glutamate + 3-(4-Hydroxyphenyl)pyruvate. L-Tyrosine + 2-Oxoglutarate <=> 3-(4-Hydroxyphenyl)pyruvate + L-Glutamate (R00734, EC 2.6.1.1). Catalysed by aspartate aminotransferase, cytoplasmic: JIQ42_00844; aspartate aminotransferase, mitochondrial: JIQ42_04702.
- 2-Oxoglutarate => Succinyl-CoA. 2-Oxoglutarate + CoA + NAD+ <=> Succinyl-CoA + CO2 + NADH + H+ (R08549, EC 1.2.1.105). Catalysed by 2-oxoglutarate dehydrogenase E1 component: JIQ42_00379 (94184145), JIQ42_04050 (94187717); dihydrolipoyl dehydrogenase: JIQ42_02511 (94186230), JIQ42_02886 (94186580), JIQ42_02887 (94186581), JIQ42_03861 (94187530); 2-oxoglutarate dehydrogenase E2 component (dihydrolipoamide succinyltransferase): JIQ42_03223 (94186910).
- 2-Oxoadipate => Glutaryl-CoA. 2-Oxoadipate + CoA + NAD+ <=> Glutaryl-CoA + CO2 + NADH + H+ (R01933, EC 1.2.1.-). Catalysed by dihydrolipoyl dehydrogenase: JIQ42_02511, JIQ42_02886, JIQ42_02887, JIQ42_03861; 2-oxoglutarate dehydrogenase E2 component (dihydrolipoamide succinyltransferase): JIQ42_03223.
- Pyruvate => Acetyl-CoA. Pyruvate + CoA + NAD+ <=> Acetyl-CoA + CO2 + NADH + H+ (R00209, EC 1.2.1.104). Catalysed by pyruvate dehydrogenase E1 component subunit alpha: JIQ42_05933 (94189552); pyruvate dehydrogenase E1 component subunit beta: JIQ42_04585 (94188243); dihydrolipoyl dehydrogenase: JIQ42_02511, JIQ42_02886, JIQ42_02887, JIQ42_03861; pyruvate dehydrogenase E2 component (dihydrolipoyllysine-residue acetyltransferase): JIQ42_00285 (94184055), JIQ42_05270 (94188908).
- 3-Methyl-2-oxobutanoic acid => 2-Methylpropanoyl-CoA. 3-Methyl-2-oxobutanoic acid + CoA + NAD+ <=> 2-Methylpropanoyl-CoA + CO2 + NADH + H+ (R01210, EC 1.2.1.25). Catalysed by 2-oxoisovalerate dehydrogenase E1 component subunit alpha: JIQ42_05374 (94189009); 2-oxoisovalerate dehydrogenase E1 component subunit beta: JIQ42_00770 (94184530); dihydrolipoyl dehydrogenase: JIQ42_02511, JIQ42_02886, JIQ42_02887, JIQ42_03861; 2-oxoisovalerate dehydrogenase E2 component (dihydrolipoyl transacylase): JIQ42_08003 (94191572).
- 2-Oxobutanoate <=> (S)-2-Aminobutanoate. (S)-2-Aminobutanoate + 2-Oxoglutarate <=> 2-Oxobutanoate + L-Glutamate (R10991, EC 2.6.1.42). Catalysed by branched-chain amino acid aminotransferase: JIQ42_04171.
- (S)-3-Methyl-2-oxopentanoic acid => (S)-2-Methylbutanoyl-CoA. (S)-3-Methyl-2-oxopentanoic acid + CoA + NAD+ <=> (S)-2-Methylbutanoyl-CoA + CO2 + NADH + H+ (R03171, EC 1.2.1.25). Catalysed by 2-oxoisovalerate dehydrogenase E1 component subunit alpha: JIQ42_05374; 2-oxoisovalerate dehydrogenase E1 component subunit beta: JIQ42_00770; dihydrolipoyl dehydrogenase: JIQ42_02511, JIQ42_02886, JIQ42_02887, JIQ42_03861; 2-oxoisovalerate dehydrogenase E2 component (dihydrolipoyl transacylase): JIQ42_08003.
- Oxaloacetate <=> L-Aspartate. L-Aspartate + 2-Oxoglutarate <=> Oxaloacetate + L-Glutamate (R00355, EC 2.6.1.1). Catalysed by aspartate aminotransferase, cytoplasmic: JIQ42_00844; aspartate aminotransferase, mitochondrial: JIQ42_04702.
- 4-Methyl-2-oxopentanoate <=> L-Leucine. L-Leucine + 2-Oxoglutarate <=> 4-Methyl-2-oxopentanoate + L-Glutamate (R01090, EC 2.6.1.42). Catalysed by branched-chain amino acid aminotransferase: JIQ42_04171.
- 4-Methyl-2-oxopentanoate => 3-Methylbutanoyl-CoA. 4-Methyl-2-oxopentanoate + CoA + NAD+ <=> 3-Methylbutanoyl-CoA + CO2 + NADH + H+ (R01651, EC 1.2.1.25). Catalysed by 2-oxoisovalerate dehydrogenase E1 component subunit alpha: JIQ42_05374; 2-oxoisovalerate dehydrogenase E1 component subunit beta: JIQ42_00770; dihydrolipoyl dehydrogenase: JIQ42_02511, JIQ42_02886, JIQ42_02887, JIQ42_03861; 2-oxoisovalerate dehydrogenase E2 component (dihydrolipoyl transacylase): JIQ42_08003.
- Links 2-Oxo-5-methylthiopentanoic acid and Homomethionine. 2-Oxo-5-methylthiopentanoic acid + L-Amino acid <=> Homomethionine + 2-Oxo acid (R08622, EC 2.6.1.-). Catalysed by branched-chain amino acid aminotransferase: JIQ42_04171.
- Links 2-Oxo-6-methylthiohexanoic acid and Dihomomethionine. 2-Oxo-6-methylthiohexanoic acid + L-Amino acid <=> Dihomomethionine + 2-Oxo acid (R08626, EC 2.6.1.-). Catalysed by branched-chain amino acid aminotransferase: JIQ42_04171.

This pathway is 2-Oxocarboxylic acid metabolism - Leishmania sp. Namibia.
KEGG pathway lein01210
Class: Pathway map

2-Oxocarboxylic acids, also called 2-oxo acids and alpha-keto acids, are the most elementary set of metabolites that includes pyruvate (2-oxopropanoate), 2-oxobutanoate, oxaloacetate (2-oxosuccinate) and 2-oxoglutarate. This diagram illustrates the architecture of chain extension and modification reaction modules for 2-oxocarboxylic acids. The chain extension module RM001 is a tricarboxylic pathway where acetyl-CoA derived carbon is used to extend the chain length by one. The chain modification modules RM002 (including RM032) and RM033, together with a reductive amination step (RC00006 or RC00036), generate basic and branched-chain amino acids, respectively. The modification module RM030 is used in the biosynthesis of glucosinolates, a class of plant secondary metabolites, for conversion to oxime followed by addition of thio-glucose moiety. Furthermore, the chain extension from 2-oxoadipate to 2-oxosuberate is followed by coenzyme B biosynthesis in methonogenic archaea.

## Modules complete in this genome
- Citrate cycle, first carbon oxidation, oxaloacetate => 2-oxoglutarate (M00010)
- Pyruvate oxidation, pyruvate => acetyl-CoA (M00307)
